One subsystem of Path2Models BMID000000141384, a genome-scale metabolic model of Thermanaerovibrio acidaminovorans (strain ATCC 49978 / DSM 6589 / Su883): 1 reaction and 4 genes.
The model assigns no subsystems; reactions are grouped by the KEGG pathway of their KEGG reaction, so a group may be only a fragment of its pathway. Arrows are two-way because the pipeline did not curate directions.

1. R08034, EC 1.12.7.2, 1.12.99.6, 1.2.7.1, 1.2.7.4, 1.2.99.2, 2.1.1.245
   2,4-Diamino-6-nitrotoluene <-> 2,4-Diamino-6-hydroxylaminotoluene  (intracellular)
   Genes: Taci_0194 or Taci_0415 or Taci_0416 or Taci_0433

Genes: Taci_0194, Taci_0415, Taci_0416, Taci_0433

Subsystem: Nitrotoluene degradation